515619.6 (emmamglass/Bacterial_Pathogens_GENRE_Database): Tryptophan metabolism
Organism: Agathobacter rectalis ATCC 33656
6 reactions and 4 genes.
The model file names no subsystems; reactions are grouped by the subsystem or pathway that their identifiers have in BiGG, VMH, KEGG or MetaCyc, so a group may be only a fragment of its pathway.
Identifiers like rrs:RoseRS_2594 are KEGG genes, often of other species, which seem to stand in for this genome's matching genes.

reaction | equation | compartment | EC | gene rule | PMID
Tryptamine:Oxygen Oxidoreductase(Deaminating) | O2 + Tryptamine + H2O -> H2O2 + Indoleacetaldehyde + NH3 | cytosol | 1.4.3.22, 1.4.3.4, 1.4.3.6 | rrs:RoseRS_2594 | -
Serotonin Oxidase | Serotonin + H2O + O2 -> 5-Hydroxyindoleacetaldehyde + NH3 + H2O2 | cytosol | 1.4.3.4 | rrs:RoseRS_2594 | -
3-Hydroxykynurenamine:Oxygen Oxidoreductase(Deaminating)(Flavin-Containing) | 3-Hydroxykynurenamine + O2 -> Quinoline-4,8-diol + NH3 + H2O2 | cytosol | 1.4.3.4 | rrs:RoseRS_2594 | -
5-Hydroxykynurenamine:Oxygen Oxidoreductase(Deaminating)(Flavin-Containing) | 5-Hydroxykynurenamine + O2 -> Quinoline-4,6-diol + NH3 + H2O2 | cytosol | 1.4.3.4 | rrs:RoseRS_2594 | -
Hydorogen-peroxide:hydrogen-peroxide oxidoreductase | 2 3-Hydroxyanthranilate + 4 O2 -> 2 O2- + Cinnavalininate + 2 H2O2 + 2 H+ | cytosol | 1.11.1.21, 1.11.1.6 | rsa:RSal33209_0845 | -
Indole Acetamide Hydrolase | Indole-3-acetamide + H2O -> Indoleacetate + NH3 | cytosol | 3.5.1.4 | vei:Veis_0353 or lagg:B0E33_10030 | -